Gemmata_massiliana (AuReMe/HoloInteract), a genome-scale metabolic model of Gemmata massiliana: subsystems with one or two reactions (part 4 of 4)

tRNA methylation (yeast)
- S-adenosyl-L-methionine + guanine37 in tRNAPhe → an N1-methylguanine37 in tRNAPhe + S-adenosyl-L-homocysteine + H+ in the cytosol. tRNA (guanosine(37)-N1)-methyltransferase TrmD, encoded by SOIL9_RS14835.

N6-L-threonylcarbamoyladenosine37-modified tRNA biosynthesis
- L-threonine + hydrogencarbonate + ATP ⇌ (L-threonylcarbamoyl)adenylate + H2O + diphosphate in the cytosol. L-threonylcarbamoyladenylate synthase, encoded by SOIL9_RS40295.
- (L-threonylcarbamoyl)adenylate + an adenine37 in tRNA → AMP + H+ + an N6-L-threonylcarbamoyladenine37 in tRNA in the cytosol. tRNA (adenosine(37)-N6)-threonylcarbamoyltransferase complex transferase subunit TsaD, encoded by (SOIL9_RS42060) or (SOIL9_RS22530) or (SOIL9_RS15580).

L-ascorbate biosynthesis IV (animals, D-glucuronate pathway)
- D-glucopyranuronate ⇌ aldehydo-D-glucuronate in the cytosol. RXN-14693, no gene assigned.

D-glucuronate degradation I
- D-glucopyranuronate ⇌ aldehydo-D-glucuronate in the cytosol. RXN-14693, no gene assigned.

UDP-alpha-D-glucuronate biosynthesis (from myo-inositol)
- D-glucopyranuronate ⇌ aldehydo-D-glucuronate in the cytosol. RXN-14693, no gene assigned.

L-arabinose degradation I
- L-Arabinofuranose ⇌ L-Arabinose in the cytosol. RXN-14809, no gene assigned.

L-arabinose degradation V
- L-Arabinofuranose ⇌ L-Arabinose in the cytosol. RXN-14809, no gene assigned.

L-arabinose degradation IV
- L-Arabinofuranose ⇌ L-Arabinose in the cytosol. RXN-14809, no gene assigned.

L-arabinose degradation III
- L-Arabinofuranose ⇌ L-Arabinose in the cytosol. RXN-14809, no gene assigned.

lincomycin A biosynthesis
- keto-D-fructose 6-phosphate ⇌ β-D-fructofuranose 6-phosphate in the cytosol. RXN-14812, no gene assigned.

L-methionine degradation II
- (2Z)-2-aminobut-2-enoate → 2-iminobutanoate in the cytosol. RXN-15121, no gene assigned.
- 2-iminobutanoate + H2O + H+ → 2-oxobutanoate + ammonium in the cytosol. RXN-15123, no gene assigned.

2-chloroacrylate degradation I
- (S)-2-chloropropanoate + H2O → (R)-lactate + chloride + H+ in the cytosol. 2-chloroacrylate reductase, encoded by SOIL9_RS27520.

gliotoxin biosynthesis
- 3-benzyl-3,6 -bis(cysteinylglycine)- 6-(hydroxymethyl)-diketopiperazine + 2 H2O → 3-benzyl-3,6 -bis(cysteinyl)- 6-(hydroxymethyl)-diketopiperazine + 2 glycine in the cytosol. membrane dipeptidase, encoded by SOIL9_RS14575.

tetrahydromethanopterin biosynthesis
- 6-[1-hydroxyethyl]-7-methyl-7,8-dihydropterin + ATP → AMP + [1-(2-amino-7-methyl-4-oxo-7,8-dihydro-3H-pteridin-6-yl)]ethyl diphosphate + H+ in the cytosol. 2-amino-4-hydroxy-6- hydroxymethyldihydropteridine diphosphokinase, encoded by SOIL9_RS39805.

L-cysteine biosynthesis II (tRNA-dependent)
- an L-cysteinyl-[tRNACys] + H2O → L-cysteine + a tRNACys + H+ in the cytosol. aminoacyl-tRNA hydrolase, encoded by (SOIL9_RS02555) or (SOIL9_RS13595) or (SOIL9_RS06825).

lupulone and humulone biosynthesis
- ATP + 3-methylbutanoate + CoA → diphosphate + AMP + 3-methylbutanoyl-CoA in the cytosol. acetate--CoA ligase, encoded by SOIL9_RS15550.

colupulone and cohumulone biosynthesis
- ATP + isobutanoate + CoA → diphosphate + AMP + isobutanoyl-CoA in the cytosol. acetate--CoA ligase, encoded by SOIL9_RS15550.

adlupulone and adhumulone biosynthesis
- ATP + 2-methylbutanoate + CoA → diphosphate + AMP + (2S)-2-methylbutanoyl-CoA in the cytosol. acetate--CoA ligase, encoded by SOIL9_RS15550.

phosphatidylinositol mannoside biosynthesis
- trans,octacis-decaprenyl phosphate + GDP-α-D-mannose → trans,octacis-decaprenylphospho-β-D-mannose + GDP in the cytosol. polyprenol monophosphomannose synthase, encoded by SOIL9_RS34780.

protein SAMPylation and SAMP-mediated thiolation
- a thiocarboxylated [SAMP] C-terminal glycine + a uridine34 in tRNA + ATP + H2O → a [SAMP] C-terminal glycine + a 2-thiouridine34 in tRNA + AMP + diphosphate + 2 H+ in the cytosol. tRNA 2-thiouridine(34) synthase MnmA, encoded by SOIL9_RS40245.

thiosulfate oxidation III (multienzyme complex)
- a [SoxY protein]-S-disulfanyl-L-cysteine + 3 H2O + 6 an oxidized c-type cytochrome → a [SoxY protein]-S-sulfosulfanyl-L-cysteine + 6 a reduced c-type cytochrome + 6 H+ in the cytosol. cytochrome c, encoded by (SOIL9_RS06620) or (SOIL9_RS03765) or (SOIL9_RS08075) or (SOIL9_RS02250) or (SOIL9_RS08120) or (SOIL9_RS02220) or (SOIL9_RS08160) or (SOIL9_RS12240) or (SOIL9_RS03260).

5-oxo-L-proline metabolism
- γ-L-glutamyl 5-phosphate → 5-oxo-L-proline + phosphate + H+ in the cytosol. RXN-19022, no gene assigned.

adeninyl adenosylcobamide biosynthesis from adenosylcobinamide-GDP
- β-nicotinate D-ribonucleotide + adenine → nicotinate + adenine ribotide phosphate + H+ in the cytosol. nicotinate-nucleotide--dimethylbenzimidazole phosphoribosyltransferase, encoded by SOIL9_RS04085.

benzimidazolyl adenosylcobamide biosynthesis from adenosylcobinamide-GDP
- β-nicotinate D-ribonucleotide + benzimidazole → benzimidazole ribotide phosphate + nicotinate + H+ in the cytosol. nicotinate-nucleotide--dimethylbenzimidazole phosphoribosyltransferase, encoded by SOIL9_RS04085.

5-hydroxybenzimidazolyl adenosylcobamide biosynthesis from adenosylcobinamide-GDP
- β-nicotinate D-ribonucleotide + 5-hydroxybenzimidazole → 5-hydroxybenzimidazole ribotide phosphate + nicotinate + H+ in the cytosol. nicotinate-nucleotide--dimethylbenzimidazole phosphoribosyltransferase, encoded by SOIL9_RS04085.

5-methoxybenzimidazolyl adenosylcobamide biosynthesis from adenosylcobinamide-GDP
- β-nicotinate D-ribonucleotide + 5-methoxybenzimidazole → 5-methoxybenzimidazole ribotide phosphate + nicotinate + H+ in the cytosol. nicotinate-nucleotide--dimethylbenzimidazole phosphoribosyltransferase, encoded by SOIL9_RS04085.

5-methoxy-6-methylbenzimidazolyl adenosylcobamide biosynthesis from adenosylcobinamide-GDP
- β-nicotinate D-ribonucleotide + 5-methoxy-6-methylbenzimidazole → 5-methoxy-6-methylbenzimidazole ribotide phosphate + nicotinate + H+ in the cytosol. nicotinate-nucleotide--dimethylbenzimidazole phosphoribosyltransferase, encoded by SOIL9_RS04085.

5-methylbenzimidazolyl adenosylcobamide biosynthesis from adenosylcobinamide-GDP
- β-nicotinate D-ribonucleotide + 5-methylbenzimidazole → 5-methylbenzimidazole ribotide phosphate + nicotinate + H+ in the cytosol. nicotinate-nucleotide--dimethylbenzimidazole phosphoribosyltransferase, encoded by SOIL9_RS04085.

2-methyladeninyl adenosylcobamide biosynthesis from adenosylcobinamide-GDP
- β-nicotinate D-ribonucleotide + 2-methyladenine → nicotinate + 2-methyladenine ribotide phosphate + H+ in the cytosol. nicotinate-nucleotide--dimethylbenzimidazole phosphoribosyltransferase, encoded by SOIL9_RS04085.

cobalamin salvage (eukaryotic)
- 2 cob(II)alamin-[corrinoid adenosyltranferase] + a [reduced flavoprotein] → 2 H+ + 2 cob(I)alamin-[corrinoid adenosyltranferase] + an [oxidized flavoprotein] in the cytosol. RXN-19334, no gene assigned.

adenosylcobalamin salvage from cobalamin
- 2 cob(II)alamin-[corrinoid adenosyltranferase] + a [reduced flavoprotein] → 2 H+ + 2 cob(I)alamin-[corrinoid adenosyltranferase] + an [oxidized flavoprotein] in the cytosol. RXN-19334, no gene assigned.
- 2 cob(I)alamin + an [oxidized flavoprotein] + 2 H+ → 2 cob(II)alamin + a [reduced flavoprotein] in the cytosol. RXN-19341, no gene assigned.

adenosylcobinamide-GDP salvage from cobinamide I
- a [reduced flavoprotein] + 2 [corrinoid adenosyltranferase]-cob(II)inamide → an [oxidized flavoprotein] + 2 H+ + 2 [corrinoid adenosyltranferase]-cob(I)inamide in the cytosol. RXN-19338, no gene assigned.

adenosylcobinamideGDP salvage from cobinamide II
- a [reduced flavoprotein] + 2 [corrinoid adenosyltranferase]-cob(II)inamide → an [oxidized flavoprotein] + 2 H+ + 2 [corrinoid adenosyltranferase]-cob(I)inamide in the cytosol. RXN-19338, no gene assigned.

petrobactin biosynthesis
- an apo-[aryl-carrier protein] + CoA → adenosine 3',5'-bisphosphate + a holo-[aryl-carrier protein] + H+ in the cytosol. holo-ACP synthase, encoded by (SOIL9_RS30795) or (SOIL9_RS23980).

ophthalmate biosynthesis
- L-glutamate + (S)-2-aminobutanoate + ATP → γ-L-glutamyl-(S)-2-aminobutanoate + ADP + phosphate + H+ in the cytosol. glutamate-cysteine ligase, encoded by (SOIL9_RS35495) or (SOIL9_RS28970).

bryostatin biosynthesis
- malonyl-CoA + a holo [BryU acyl-carrier protein] → CoA + a malonyl-[BryU acyl-carrier protein] in the cytosol. ACP S-malonyltransferase, encoded by SOIL9_RS03855.
- malonyl-CoA + a holo [BryP acyl-carrier protein] → a malonyl-[BryP acyl-carrier protein] + CoA in the cytosol. ACP S-malonyltransferase, encoded by SOIL9_RS03855.

pederin biosynthesis
- malonyl-CoA + a holo [PedD acyl-carrier protein] → CoA + a malonyl-[PedD acyl-carrier protein] in the cytosol. ACP S-malonyltransferase, encoded by SOIL9_RS03855.
- malonyl-CoA + a holo [PedN acyl-carrier protein] → CoA + a malonyl[PedN acyl-carrier protein] in the cytosol. ACP S-malonyltransferase, encoded by SOIL9_RS03855.

ceramide degradation by alpha-oxidation
- a (2'R)-2'-hydroxy-phytoceramide + H2O → a phytosphingosine + a (2R)-2-hydroxy even numbered straight chain 2,3,4-saturated fatty acid in the cytosol. ceramidase, encoded by SOIL9_RS15065.

anandamide biosynthesis I
- sn-glycero-3-phospho-N-(arachidonoyl)ethanolamine + H2O → anandamide + sn-glycerol 3-phosphate + H+ in the cytosol. glycerophosphodiester phosphodiesterase, encoded by SOIL9_RS30940.

sulfide oxidation III (to sulfite)
- a polysulfide + glutathione disulfide → a polysulfide + S-sulfanylglutathione + glutathione in the cytosol. RXN-20884, no gene assigned.

arsenite methylation (bacterial)
- arsenous acid + 3 glutathione → arsenic triglutathione + 3 H2O in the cytosol. RXN-21019, no gene assigned.

succinate to chytochrome c oxidase via cytochrome c6
- dioxygen [cytosol] + 4 a reduced cytochrome c6 [cytosol] + 8 H+ [cytosol] → 4 H+ [extracellular] + 4 an oxidized cytochrome c6 [cytosol] + 2 H2O [cytosol]. cytochrome-c oxidase, encoded by (SOIL9_RS08145) or (SOIL9_RS02230) or (SOIL9_RS08140).
- succinate [extracellular] + a plastoquinone [cytosol] → fumarate [extracellular] + a plastoquinol [cytosol]. succinate dehydrogenase cytochrome b subunit, encoded by SOIL9_RS27560.

bis(guanylyl tungstenpterin) cofactor biosynthesis
- bis(tungstenpterin) cofactor + 2 GTP + 2 H+ → bis(guanylyl tungstenpterin) cofactor + 2 diphosphate in the cytosol. molybdenum cofactor guanylyltransferase, encoded by SOIL9_RS11640.

cytidylyl molybdenum cofactor sulfurylation
- L-cysteine + a [cytidylyl molybdenum cofactor chaperone]-cytidylyl molybdenum cofactor + a reduced two electron carrier → L-alanine + a [cytidylyl molybdenum cofactor chaperone]-cytidylyl molybdenum cofactor (sulfo-dioxo) + H2O + an oxidized electron carrier in the cytosol. cysteine desulfurase, encoded by (SOIL9_RS22105) or (SOIL9_RS09605).

bis(guanylyl molybdopterin) cofactor sulfurylation
- L-cysteine + a [bis(guanylyl molybdopterin) cofactor chaperone]-L-cysteine → L-alanine + a [bis(guanylyl molybdopterin) cofactor chaperone]-S-sulfanyl-L-cysteine in the cytosol. cysteine desulfurase, encoded by (SOIL9_RS22105) or (SOIL9_RS09605).

Kdo transfer to lipid IVA (P. gingivalis)
- CMP-3-deoxy-β-D-manno-octulosonate + lipid IVA (P. gingivalis) → CMP + H+ + α-Kdo-(2→6)-lipid IVA (P. gingivalis) in the cytosol. 3-deoxy-D-manno-octulosonic acid transferase, encoded by SOIL9_RS44535.

dZTP biosynthesis
- 2-amino-2'-deoxy-N6-[(2S)-succino]adenylate → dZMP + fumarate in the cytosol. adenylosuccinate lyase, encoded by SOIL9_RS17640.
- ATP + dZMP → dZDP + ADP in the cytosol. guanylate kinase, encoded by SOIL9_RS05120.

S-(2-succinyl)-L-cysteine degradation
- L-cysteine + fumarate → S-(2-succinyl)-L-cysteine in the cytosol. RXN-22606, no gene assigned.

formaldehyde oxidation II (glutathione-dependent)
- formaldehyde + glutathione → S-(hydroxymethyl)glutathione in the cytosol. S-(hydroxymethyl)glutathione synthase, no gene assigned.
- S-(hydroxymethyl)glutathione + NAD(P)+ → S-formylglutathione + NAD(P)H + H+ in the cytosol. glutathione-dependent formaldehyde dehydrogenase, encoded by (SOIL9_RS37065) or (SOIL9_RS23705).

L-carnitine degradation III
- L-malic semialdehyde + NADP+ + H2O → (S)-malate + NADPH + 2 H+ in the cytosol. aldehyde dehydrogenase (NADP(+)), encoded by SOIL9_RS31710.

gamma-glutamyl cycle
- glutathione + a proteinogenic amino acid → an α-(γ-L-glutamyl)-L-amino acid + L-cysteinylglycine in the cytosol. gamma-glutamyltransferase, encoded by (SOIL9_RS44620) or (SOIL9_RS31275) or (SOIL9_RS18425).

UDP-beta-L-arabinose biosynthesis II (from beta-L-arabinose)
- H+ + β-L-arabinose 1-phosphate + UTP ⇌ UDP-β-L-arabinopyranose + diphosphate in the cytosol. sugar phosphate nucleotidyltransferase, encoded by (SOIL9_RS22760) or (SOIL9_RS36170).

L-histidine degradation V
- 3-(imidazol-5-yl)lactate + NAD+ ⇌ 3-(imidazol-5-yl)pyruvate + NADH + H+ in the cytosol. L-lactate dehydrogenase, encoded by SOIL9_RS30260.

trehalose biosynthesis II
- ADP-α-D-glucose + D-glucopyranose 6-phosphate → α,α-trehalose 6-phosphate + ADP + H+ in the cytosol. trehalose-6-phosphate synthase, encoded by (SOIL9_RS22615) or (SOIL9_RS03535).

glycogen biosynthesis II (from UDP-D-Glucose)
- UDP-α-D-glucose + a glucosylated glycogenin → a glucosylated glycogenin + UDP in the cytosol. glycogen (starch) synthase, encoded by SOIL9_RS13665.
- a glucosylated glycogenin → a glycogen in the cytosol. 1,4-alpha-glucan branching protein GlgB, encoded by SOIL9_RS31300.

oleate biosynthesis I (plants)
- a stearoyl-[acp] + 2 a reduced ferredoxin [iron-sulfur] cluster + dioxygen + 2 H+ → an oleoyl-[acp] + 2 an oxidized ferredoxin [iron-sulfur] cluster + 2 H2O in the cytosol. acyl-ACP desaturase, encoded by (SOIL9_RS07270) or (SOIL9_RS23515).

cardiolipin and phosphatidylethanolamine biosynthesis (Xanthomonas)
- a CDP-diacylglycerol + a phosphatidylglycerol → a cardiolipin + CMP + H+ in the cytosol. cardiolipin synthase, encoded by SOIL9_RS27570.

sulfur reduction II (via polysulfide)
- sulfur(0) + hydrosulfide → a polysulfide + H+ in the cytosol. RXN-8380, no gene assigned.
- a polysulfide + H2 → hydrogen sulfide + a polysulfide in the cytosol. polysulfide reductase NrfD, encoded by SOIL9_RS08110.

bis(tungstenpterin) cofactor biosynthesis
- H+ + molybdopterin + ATP → molybdopterin adenine dinucleotide + diphosphate in the cytosol. molybdopterin adenylyltransferase, encoded by SOIL9_RS10115.

palmitoleate biosynthesis II (plants and bacteria)
- a palmitoyl-[acp] + 2 a reduced ferredoxin [iron-sulfur] cluster + dioxygen + 2 H+ → a palmitoleoyl-[acp] + 2 an oxidized ferredoxin [iron-sulfur] cluster + 2 H2O in the cytosol. acyl-ACP desaturase, encoded by (SOIL9_RS07270) or (SOIL9_RS23515).

3-hydroxy-4-methyl-anthranilate biosynthesis II
- L-tryptophan + dioxygen → N-Formyl-L-kynurenine in the cytosol. tryptophan 2,3-dioxygenase, encoded by SOIL9_RS30360.

3-hydroxy-4-methyl-anthranilate biosynthesis I
- L-tryptophan + dioxygen → N-Formyl-L-kynurenine in the cytosol. tryptophan 2,3-dioxygenase, encoded by SOIL9_RS30360.

di-trans,poly-cis-undecaprenyl phosphate biosynthesis
- (2E,6E)-farnesyl diphosphate + 8 3-methylbut-3-en-1-yl diphosphate → di-trans,octa-cis-undecaprenyl diphosphate + 8 diphosphate in the cytosol. isoprenyl transferase, encoded by SOIL9_RS14495.
- di-trans,octa-cis-undecaprenyl diphosphate + H2O → H+ + di-trans,octa-cis-undecaprenyl phosphate + phosphate in the cytosol. undecaprenyl-diphosphatase UppP, encoded by SOIL9_RS00365.

ubiquinol-6 biosynthesis from 4-hydroxybenzoate (eukaryotic)
- all-trans-hexaprenyl diphosphate + 4-Hydroxybenzoate → 4-hydroxy-3-hexaprenylbenzoate + diphosphate in the cytosol. 4-hydroxybenzoate octaprenyltransferase, encoded by SOIL9_RS02325.

menaquinol-7 biosynthesis
- S-adenosyl-L-methionine + demethylmenaquinol-7 → menaquinol-7 + S-adenosyl-L-homocysteine + H+ in the cytosol. bifunctional demethylmenaquinone methyltransferase/2-methoxy-6-polyprenyl-1,4-benzoquinol methylase UbiE, encoded by SOIL9_RS25040.

menaquinol-9 biosynthesis
- S-adenosyl-L-methionine + demethylmenaquinol-9 → menaquinol-9 + S-adenosyl-L-homocysteine + H+ in the cytosol. bifunctional demethylmenaquinone methyltransferase/2-methoxy-6-polyprenyl-1,4-benzoquinol methylase UbiE, encoded by SOIL9_RS25040.

menaquinol-6 biosynthesis
- S-adenosyl-L-methionine + demethylmenaquinol-6 → menaquinol-6 + S-adenosyl-L-homocysteine + H+ in the cytosol. bifunctional demethylmenaquinone methyltransferase/2-methoxy-6-polyprenyl-1,4-benzoquinol methylase UbiE, encoded by SOIL9_RS25040.

ubiquinol-7 biosynthesis (prokaryotic)
- all-trans-heptaprenyl diphosphate + 4-Hydroxybenzoate → 4-hydroxy-3-heptaprenylbenzoate + diphosphate in the cytosol. 4-hydroxybenzoate octaprenyltransferase, encoded by SOIL9_RS02325.

ubiquinol-7 biosynthesis (eukaryotic)
- all-trans-heptaprenyl diphosphate + 4-Hydroxybenzoate → 4-hydroxy-3-heptaprenylbenzoate + diphosphate in the cytosol. 4-hydroxybenzoate octaprenyltransferase, encoded by SOIL9_RS02325.

ubiquinol-10 biosynthesis (eukaryotic)
- all-trans-decaprenyl diphosphate + 4-Hydroxybenzoate → 4-hydroxy-3-decaprenylbenzoate + diphosphate in the cytosol. 4-hydroxybenzoate octaprenyltransferase, encoded by SOIL9_RS02325.

ubiquinol-10 biosynthesis (prokaryotic)
- all-trans-decaprenyl diphosphate + 4-Hydroxybenzoate → 4-hydroxy-3-decaprenylbenzoate + diphosphate in the cytosol. 4-hydroxybenzoate octaprenyltransferase, encoded by SOIL9_RS02325.

4-sulfocatechol degradation
- 4-sulfocatechol + dioxygen → 2 H+ + 3-sulfomuconate in the cytosol. protocatechuate 3,4-dioxygenase, encoded by (SOIL9_RS39005) or (SOIL9_RS01800).

dimethylsulfoniopropanoate biosynthesis III (algae and phytoplankton)
- 4-(methylsulfanyl)-2-oxobutanoate + NADPH + H+ → (2R)-2-hydroxy-4-(methylsulfanyl)butanoate + NADP+ in the cytosol. C-terminal binding protein, encoded by SOIL9_RS19515.

arsenic detoxification (plants)
- arsenate + glutathione + a reduced glutaredoxin + 2 H+ → arsenous acid + a [glutaredoxin]-glutathione disulfide + H2O in the cytosol. arsenate reductase ArsC, encoded by SOIL9_RS22165.

arsenate detoxification III
- arsenate + glutathione + a reduced glutaredoxin + 2 H+ → arsenous acid + a [glutaredoxin]-glutathione disulfide + H2O in the cytosol. arsenate reductase ArsC, encoded by SOIL9_RS22165.

pyruvate decarboxylation to acetyl CoA
- a [pyruvate dehydrogenase E2 protein] N6-dihydrolipoyl-L-lysine + NAD+ → a [pyruvate dehydrogenase E2 protein] N6-lipoyl-L-lysine + NADH + H+ in the cytosol. dihydrolipoyl dehydrogenase, encoded by (SOIL9_RS07345) or (SOIL9_RS40350).
- pyruvate + a [pyruvate dehydrogenase E2 protein] N6-lipoyl-L-lysine + H+ → a [pyruvate dehydrogenase E2 protein] N6-S-acetyldihydrolipoyl-L-lysine + CO2 in the cytosol. pyruvate dehydrogenase (acetyl-transferring), homodimeric type, encoded by SOIL9_RS18835.

guanylyl molybdenum cofactor biosynthesis
- MoO2-molybdopterin cofactor + GTP + H+ → guanylyl molybdenum cofactor + diphosphate in the cytosol. molybdenum cofactor guanylyltransferase, encoded by SOIL9_RS11640.

pyruvate fermentation to acetate VIII
- acetaldehyde + NADP+ + H2O → acetate + NADPH + 2 H+ in the cytosol. aldehyde dehydrogenase (NADP(+)), encoded by SOIL9_RS31710.

peptidoglycan recycling II
- ATP + 1,6-anhydro-N-acetyl-β-muramate + H2O → N-acetyl-D-muramate 6-phosphate + ADP + H+ in the cytosol. anhydro-N-acetylmuramic acid kinase, encoded by SOIL9_RS39985.
- GlcNAc-1,6-anhMurNAc-L-Ala-γ-D-Glu-DAP-D-Ala + H2O → N-acetyl-β-D-glucosamine-1,6-anhydro-N-acetyl-β-D-muramate + L-alanyl-γ-D-glutamyl-meso-2,6-diaminopimeloyl-D-alanine in the cytosol. N-acetylmuramoyl-L-alanine amidase, encoded by SOIL9_RS34760.

candicidin biosynthesis
- acetyl-CoA + a [carboxyl-carrier protein dimer]-N6-carboxybiotinyl-L-lysine → malonyl-CoA + a [biotin carboxyl-carrier-protein dimer]-N6-biotinyl-L-lysine in the cytosol. acetyl-CoA carboxylase, carboxyltransferase subunit beta, encoded by SOIL9_RS28845.

guanosine nucleotides degradation III
- guanosine + phosphate ⇌ guanine + α-D-ribose-1-phosphate in the cytosol. purine-nucleoside phosphorylase, encoded by (SOIL9_RS15900) or (SOIL9_RS13965).

allantoin degradation IV (anaerobic)
- carbamate + 2 H+ → CO2 + ammonium in the cytosol. cyanase, no gene assigned.

cyanuric acid degradation II
- carbamate + 2 H+ → CO2 + ammonium in the cytosol. cyanase, no gene assigned.

cyanate degradation
- carbamate + 2 H+ → CO2 + ammonium in the cytosol. cyanase, no gene assigned.
- hydrogencarbonate + H+ ⇌ CO2 + H2O in the cytosol. carbonic anhydrase, encoded by (SOIL9_RS10260) or (SOIL9_RS27340) or (SOIL9_RS39060).

cyanuric acid degradation I
- carbamate + 2 H+ → CO2 + ammonium in the cytosol. cyanase, no gene assigned.

uracil degradation III
- carbamate + 2 H+ → CO2 + ammonium in the cytosol. cyanase, no gene assigned.

urea degradation I
- carbamate + 2 H+ → CO2 + ammonium in the cytosol. cyanase, no gene assigned.

CO2 fixation into oxaloacetate (anaplerotic)
- hydrogencarbonate + H+ ⇌ CO2 + H2O in the cytosol. carbonic anhydrase, encoded by (SOIL9_RS10260) or (SOIL9_RS27340) or (SOIL9_RS39060).

NADH to cytochrome bo oxidase electron transfer II
- a ubiquinone + NADH + H+ → a ubiquinol + NAD+ in the cytosol. NADH-quinone oxidoreductase subunit A, encoded by (SOIL9_RS18190) or (SOIL9_RS18180) or (SOIL9_RS18170) or (SOIL9_RS44565) or (SOIL9_RS25540) or (SOIL9_RS25545) or (SOIL9_RS25525) or (SOIL9_RS18185) or (SOIL9_RS18155) or (SOIL9_RS18135).

nitrate reduction VIIIb (dissimilatory)
- a ubiquinone + NADH + H+ → a ubiquinol + NAD+ in the cytosol. NADH-quinone oxidoreductase subunit A, encoded by (SOIL9_RS18190) or (SOIL9_RS18180) or (SOIL9_RS18170) or (SOIL9_RS44565) or (SOIL9_RS25540) or (SOIL9_RS25545) or (SOIL9_RS25525) or (SOIL9_RS18185) or (SOIL9_RS18155) or (SOIL9_RS18135).

NADH to cytochrome bd oxidase electron transfer II
- a ubiquinone + NADH + H+ → a ubiquinol + NAD+ in the cytosol. NADH-quinone oxidoreductase subunit A, encoded by (SOIL9_RS18190) or (SOIL9_RS18180) or (SOIL9_RS18170) or (SOIL9_RS44565) or (SOIL9_RS25540) or (SOIL9_RS25545) or (SOIL9_RS25525) or (SOIL9_RS18185) or (SOIL9_RS18155) or (SOIL9_RS18135).

glutarate degradation
- (S)-2-hydroxyglutarate + dioxygen → 2-oxoglutarate + hydrogen peroxide in the cytosol. L-2-hydroxyglutarate oxidase, encoded by SOIL9_RS23495.

pseudouridine degradation
- D-ribofuranose 5-phosphate + uracil ⇌ H2O + pseudouridine 5'-phosphate in the cytosol. pseudouridine-5'-phosphate glycosidase, encoded by (SOIL9_RS28535) or (SOIL9_RS42420).

cis-zeatin biosynthesis
- prenyl diphosphate + an adenosine37 in tRNA → N6-(3-methylbut-2-en-1-yl)-adenosine37 in tRNA + diphosphate in the cytosol. tRNA (adenosine(37)-N6)-dimethylallyltransferase MiaA, encoded by SOIL9_RS31055.

nitrate reduction V (assimilatory)
- nitrite + 3 NAD(P)H + 5 H+ → ammonium + 3 NAD(P)+ + 2 H2O in the cytosol. nitrite reductase [NAD(P)H], encoded by (SOIL9_RS01220) or (SOIL9_RS01225).

tRNA-uridine 2-thiolation (yeast mitochondria)
- a uridine34 in tRNA + GTP + a 5,10-methylenetetrahydrofolate + an oxidized electron carrier + glycine + H2O → a 5-carboxymethylaminomethyluridine34 in tRNA + GDP + phosphate + a 7,8-dihydrofolate + 2 H+ + a reduced two electron carrier in the cytosol. tRNA uridine-5-carboxymethylaminomethyl(34) synthesis enzyme MnmG, encoded by SOIL9_RS20795.

periplasmic disulfide bond formation
- an [oxidized DsbA protein] + two reduced cysteine residues in a protein → a [reduced DsbA protein] + an intra-protein disulfide in the cytosol. DsbA family oxidoreductase, encoded by SOIL9_RS17860.

lipoate biosynthesis and incorporation I
- 2 S-adenosyl-L-methionine + a [lipoyl-carrier protein] N6-octanoyl-L-lysine + an [Fe-S] cluster scaffold protein carrying a [4Fe-4S]+2 cluster + 6 H+ + 2 a reduced ferredoxin [iron-sulfur] cluster → a [lipoyl-carrier protein]-N6-[(R)-dihydrolipoyl]-L-lysine + 2 5'-deoxyadenosine + 2 L-methionine + an [Fe-S] cluster scaffold protein + 2 S2- + 4 Fe2+ + 2 an oxidized ferredoxin [iron-sulfur] cluster in the cytosol. lipoyl synthase, encoded by SOIL9_RS25865.

lipoate biosynthesis and incorporation III (Bacillus)
- 2 S-adenosyl-L-methionine + a [lipoyl-carrier protein] N6-octanoyl-L-lysine + an [Fe-S] cluster scaffold protein carrying a [4Fe-4S]+2 cluster + 6 H+ + 2 a reduced ferredoxin [iron-sulfur] cluster → a [lipoyl-carrier protein]-N6-[(R)-dihydrolipoyl]-L-lysine + 2 5'-deoxyadenosine + 2 L-methionine + an [Fe-S] cluster scaffold protein + 2 S2- + 4 Fe2+ + 2 an oxidized ferredoxin [iron-sulfur] cluster in the cytosol. lipoyl synthase, encoded by SOIL9_RS25865.

lipoate biosynthesis and incorporation II
- 2 S-adenosyl-L-methionine + a [lipoyl-carrier protein] N6-octanoyl-L-lysine + an [Fe-S] cluster scaffold protein carrying a [4Fe-4S]+2 cluster + 6 H+ + 2 a reduced ferredoxin [iron-sulfur] cluster → a [lipoyl-carrier protein]-N6-[(R)-dihydrolipoyl]-L-lysine + 2 5'-deoxyadenosine + 2 L-methionine + an [Fe-S] cluster scaffold protein + 2 S2- + 4 Fe2+ + 2 an oxidized ferredoxin [iron-sulfur] cluster in the cytosol. lipoyl synthase, encoded by SOIL9_RS25865.

mycobactin biosynthesis
- an [MbtD non-ribosomal peptide synthase] + malonyl-CoA → CoA + a malonyl-[MbtD non-ribosomal peptide synthase] in the cytosol. ACP S-malonyltransferase, encoded by SOIL9_RS03855.

actinorhodin biosynthesis
- a 3,5,7,9,11,13,15-hepta-oxo-hexadecanoyl-[PKS-acp] + NADPH + H+ → 9-hydroxy-3,5,7,11,13,15-hexaoxohexadecanoyl-[PKS-acp] + NADP+ in the cytosol. aldo/keto reductase, encoded by (SOIL9_RS10725) or (SOIL9_RS39455) or (SOIL9_RS34405) or (SOIL9_RS31330) or (SOIL9_RS01395) or (SOIL9_RS33880) or (SOIL9_RS36860) or (SOIL9_RS02270) or (SOIL9_RS17065) or (SOIL9_RS06890) or (SOIL9_RS14100).

succinate to plastoquinol oxidase
- succinate [extracellular] + a plastoquinone [cytosol] → fumarate [extracellular] + a plastoquinol [cytosol]. succinate dehydrogenase cytochrome b subunit, encoded by SOIL9_RS27560.

leukotriene biosynthesis
- leukotriene C4 + a proteinogenic amino acid → an α-(γ-L-glutamyl)-L-amino acid + leukotriene D4 in the cytosol. gamma-glutamyltransferase, encoded by (SOIL9_RS44620) or (SOIL9_RS31275) or (SOIL9_RS18425).
- leukotriene D4 + H2O → glycine + leukotriene E4 in the cytosol. LTD4 dipeptidase, encoded by SOIL9_RS14575.

L-phenylalanine degradation I (aerobic)
- L-phenylalanine + dioxygen + a 5,6,7,8-tetrahydropteridine → L-tyrosine + a 4a-hydroxytetrahydropteridine in the cytosol. phenylalanine 4-monooxygenase, encoded by SOIL9_RS04155.

L-tyrosine biosynthesis IV
- L-phenylalanine + dioxygen + a 5,6,7,8-tetrahydropteridine → L-tyrosine + a 4a-hydroxytetrahydropteridine in the cytosol. phenylalanine 4-monooxygenase, encoded by SOIL9_RS04155.

indole-3-acetate biosynthesis III (bacteria)
- (indol-3-yl)acetamide + H2O → (indol-3-yl)acetate + ammonium in the cytosol. amidase, encoded by (SOIL9_RS30415) or (SOIL9_RS39425).

indole-3-acetate biosynthesis II
- (indol-3-yl)acetamide + H2O → (indol-3-yl)acetate + ammonium in the cytosol. amidase, encoded by (SOIL9_RS30415) or (SOIL9_RS39425).

indole-3-acetate biosynthesis IV (bacteria)
- (indol-3-yl)acetamide + H2O → (indol-3-yl)acetate + ammonium in the cytosol. amidase, encoded by (SOIL9_RS30415) or (SOIL9_RS39425).

2'-deoxymugineic acid phytosiderophore biosynthesis
- ATP + L-methionine + H2O → S-adenosyl-L-methionine + phosphate + diphosphate in the cytosol. methionine adenosyltransferase, encoded by SOIL9_RS22670.

ethylene biosynthesis I (plants)
- ATP + L-methionine + H2O → S-adenosyl-L-methionine + phosphate + diphosphate in the cytosol. methionine adenosyltransferase, encoded by SOIL9_RS22670.

S-adenosyl-L-methionine biosynthesis
- ATP + L-methionine + H2O → S-adenosyl-L-methionine + phosphate + diphosphate in the cytosol. methionine adenosyltransferase, encoded by SOIL9_RS22670.

N-3-oxalyl-L-2,3-diaminopropanoate biosynthesis
- L-serine + acetyl-CoA → O-acetyl-L-serine + CoA in the cytosol. serine acetyltransferase, encoded by SOIL9_RS42000.

D-cycloserine biosynthesis
- L-serine + acetyl-CoA → O-acetyl-L-serine + CoA in the cytosol. serine acetyltransferase, encoded by SOIL9_RS42000.

L-cysteine biosynthesis VI (reverse transsulfuration)
- L-serine + acetyl-CoA → O-acetyl-L-serine + CoA in the cytosol. serine acetyltransferase, encoded by SOIL9_RS42000.

L-cysteine biosynthesis VII (from S-sulfo-L-cysteine)
- L-serine + acetyl-CoA → O-acetyl-L-serine + CoA in the cytosol. serine acetyltransferase, encoded by SOIL9_RS42000.

spermidine biosynthesis I
- putrescine + S-adenosyl 3-(methylsulfanyl)propylamine ⇌ H+ + spermidine + S-methyl-5'-thioadenosine in the cytosol. fused MFS/spermidine synthase, encoded by (SOIL9_RS28905) or (SOIL9_RS39780) or (SOIL9_RS39875).

indolmycin biosynthesis
- H+ + H2O + (S)-1-pyrroline-5-carboxylate ⇌ L-glutamate-5-semialdehyde in the cytosol. L-glutamate 5-semialdehyde dehydratase (spontaneous), no gene assigned.

pyruvate fermentation to acetate VI
- succinate + CoA + ATP ⇌ succinyl-CoA + ADP + phosphate in the cytosol. ADP-forming succinate--CoA ligase subunit beta, encoded by (SOIL9_RS01310) or (SOIL9_RS01325).

pyruvate fermentation to acetate V
- succinate + CoA + ATP ⇌ succinyl-CoA + ADP + phosphate in the cytosol. ADP-forming succinate--CoA ligase subunit beta, encoded by (SOIL9_RS01310) or (SOIL9_RS01325).

4-aminobutanoate degradation IV
- succinate semialdehyde + H2O + NAD+ → succinate + NADH + 2 H+ in the cytosol. NAD-dependent succinate-semialdehyde dehydrogenase, encoded by SOIL9_RS19975.

4-aminobutanoate degradation I
- succinate semialdehyde + H2O + NAD+ → succinate + NADH + 2 H+ in the cytosol. NAD-dependent succinate-semialdehyde dehydrogenase, encoded by SOIL9_RS19975.

N-methylpyrrolidone degradation
- succinate semialdehyde + H2O + NAD+ → succinate + NADH + 2 H+ in the cytosol. NAD-dependent succinate-semialdehyde dehydrogenase, encoded by SOIL9_RS19975.

PWY-8346
- succinate semialdehyde + H2O + NAD+ → succinate + NADH + 2 H+ in the cytosol. NAD-dependent succinate-semialdehyde dehydrogenase, encoded by SOIL9_RS19975.

GABA shunt
- succinate semialdehyde + H2O + NAD+ → succinate + NADH + 2 H+ in the cytosol. NAD-dependent succinate-semialdehyde dehydrogenase, encoded by SOIL9_RS19975.

dissimilatory sulfate reduction I (to hydrogen sufide))
- ATP + H+ + sulfate ⇌ adenosine 5'-phosphosulfate + diphosphate in the cytosol. sulfate adenylyltransferase subunit CysD, encoded by (SOIL9_RS13580) or (SOIL9_RS13570).

sulfite oxidation III
- ATP + H+ + sulfate ⇌ adenosine 5'-phosphosulfate + diphosphate in the cytosol. sulfate adenylyltransferase subunit CysD, encoded by (SOIL9_RS13580) or (SOIL9_RS13570).

assimilatory sulfate reduction II
- ATP + H+ + sulfate ⇌ adenosine 5'-phosphosulfate + diphosphate in the cytosol. sulfate adenylyltransferase subunit CysD, encoded by (SOIL9_RS13580) or (SOIL9_RS13570).

galactitol degradation
- D-tagatofuranose 1,6-bisphosphate → glycerone phosphate + D-glyceraldehyde 3-phosphate in the cytosol. tagatose 1,6-diphosphate aldolase, encoded by SOIL9_RS15160.

D-tagatose degradation
- D-tagatofuranose 1,6-bisphosphate → glycerone phosphate + D-glyceraldehyde 3-phosphate in the cytosol. tagatose 1,6-diphosphate aldolase, encoded by SOIL9_RS15160.

lactose and galactose degradation I
- D-tagatofuranose 1,6-bisphosphate → glycerone phosphate + D-glyceraldehyde 3-phosphate in the cytosol. tagatose 1,6-diphosphate aldolase, encoded by SOIL9_RS15160.

thiamine salvage I
- thiamine phosphate + ATP → thiamine diphosphate + ADP in the cytosol. thiamine-phosphate kinase, encoded by SOIL9_RS13695.

thiamine salvage II
- 4-methyl-5-(2-phosphooxyethyl)thiazole + 4-amino-2-methyl-5-(diphosphooxymethyl)pyrimidine + H+ → thiamine phosphate + diphosphate in the cytosol. secondary thiamine-phosphate synthase enzyme YjbQ, encoded by (SOIL9_RS14430) or (SOIL9_RS19335).
- thiamine phosphate + ATP → thiamine diphosphate + ADP in the cytosol. thiamine-phosphate kinase, encoded by SOIL9_RS13695.

thiamine diphosphate biosynthesis IV (eukaryotes)
- 4-methyl-5-(2-phosphooxyethyl)thiazole + 4-amino-2-methyl-5-(diphosphooxymethyl)pyrimidine + H+ → thiamine phosphate + diphosphate in the cytosol. secondary thiamine-phosphate synthase enzyme YjbQ, encoded by (SOIL9_RS14430) or (SOIL9_RS19335).

thiamine salvage IV (yeast)
- 4-methyl-5-(2-phosphooxyethyl)thiazole + 4-amino-2-methyl-5-(diphosphooxymethyl)pyrimidine + H+ → thiamine phosphate + diphosphate in the cytosol. secondary thiamine-phosphate synthase enzyme YjbQ, encoded by (SOIL9_RS14430) or (SOIL9_RS19335).

thiamine formation from pyrithiamine and oxythiamine (yeast)
- 4-methyl-5-(2-phosphooxyethyl)thiazole + 4-amino-2-methyl-5-(diphosphooxymethyl)pyrimidine + H+ → thiamine phosphate + diphosphate in the cytosol. secondary thiamine-phosphate synthase enzyme YjbQ, encoded by (SOIL9_RS14430) or (SOIL9_RS19335).

acyl-CoA hydrolysis
- a 2,3,4-saturated fatty acyl CoA + H2O → a 2,3,4-saturated fatty acid + CoA + H+ in the cytosol. acyl-CoA hydrolase, encoded by (SOIL9_RS41265) or (SOIL9_RS31320) or (SOIL9_RS04190) or (SOIL9_RS18455).

L-threonine degradation V
- L-threonine → 2-oxobutanoate + ammonium in the cytosol. threonine ammonia-lyase, biosynthetic, encoded by SOIL9_RS12490.

glycine biosynthesis IV
- L-threonine ⇌ glycine + acetaldehyde in the cytosol. low-specificity L-threonine aldolase, encoded by SOIL9_RS11730.

L-threonine degradation IV
- L-threonine ⇌ glycine + acetaldehyde in the cytosol. low-specificity L-threonine aldolase, encoded by SOIL9_RS11730.

aminopropanol phosphate biosynthesis II
- L-2-amino-3-oxobutanoate + H+ → aminoacetone + CO2 in the cytosol. L-2-amino-3-oxobutanoate decarboxylation (spontaneous), no gene assigned.

L-threonine biosynthesis
- O-phospho-L-homoserine + H2O → phosphate + L-threonine in the cytosol. threonine synthase, encoded by (SOIL9_RS09575) or (SOIL9_RS15815) or (SOIL9_RS33110).

trehalose biosynthesis I
- UDP-α-D-glucose + D-glucopyranose 6-phosphate → α,α-trehalose 6-phosphate + UDP + H+ in the cytosol. trehalose-6-phosphate synthase, encoded by (SOIL9_RS22615) or (SOIL9_RS03535).

sucrose degradation V (sucrose alpha-glucosidase)
- D-glyceraldehyde 3-phosphate ⇌ glycerone phosphate in the cytosol. triose-phosphate isomerase, encoded by SOIL9_RS05135.

superpathway of UDP-glucose-derived O-antigen building blocks biosynthesis
- UDP-α-D-glucose ⇌ UDP-α-D-galactose in the cytosol. UDP-glucose 4-epimerase GalE, encoded by SOIL9_RS35405.

mycolyl-arabinogalactan-peptidoglycan complex biosynthesis
- UDP-α-D-glucose ⇌ UDP-α-D-galactose in the cytosol. UDP-glucose 4-epimerase GalE, encoded by SOIL9_RS35405.

colanic acid building blocks biosynthesis
- UDP-α-D-glucose ⇌ UDP-α-D-galactose in the cytosol. UDP-glucose 4-epimerase GalE, encoded by SOIL9_RS35405.

UDP-alpha-D-galactose biosynthesis
- UDP-α-D-glucose ⇌ UDP-α-D-galactose in the cytosol. UDP-glucose 4-epimerase GalE, encoded by SOIL9_RS35405.

teichuronic acid biosynthesis (B. subtilis 168)
- UDP-α-D-glucose + H2O + 2 NAD+ → UDP-α-D-glucuronate + 2 NADH + 3 H+ in the cytosol. UDP-glucose 6-dehydrogenase, encoded by SOIL9_RS10055.

UDP-alpha-D-glucuronate biosynthesis (from UDP-glucose)
- UDP-α-D-glucose + H2O + 2 NAD+ → UDP-α-D-glucuronate + 2 NADH + 3 H+ in the cytosol. UDP-glucose 6-dehydrogenase, encoded by SOIL9_RS10055.

pyrimidine nucleobases salvage I
- 5-phospho-α-D-ribose 1-diphosphate + uracil → diphosphate + UMP in the cytosol. uracil phosphoribosyltransferase, encoded by SOIL9_RS13745.

xanthine and xanthosine salvage
- xanthosine + phosphate ⇌ xanthine + α-D-ribose-1-phosphate in the cytosol. purine-nucleoside phosphorylase, encoded by (SOIL9_RS15900) or (SOIL9_RS13965).

D-xylose degradation I
- α-D-xylopyranose ⇌ α-D-xylulofuranose in the cytosol. xylose isomerase, encoded by SOIL9_RS39120.

D-xylose degradation V
- D-xylonate → H2O + 2-dehydro-3-deoxy-D-pentonate in the cytosol. YjhG/YagF family D-xylonate dehydratase, encoded by SOIL9_RS37925.

ethylene glycol biosynthesis (engineered)
- D-xylonate → H2O + 2-dehydro-3-deoxy-D-pentonate in the cytosol. YjhG/YagF family D-xylonate dehydratase, encoded by SOIL9_RS37925.

D-xylose degradation III
- D-xylonate → H2O + 2-dehydro-3-deoxy-D-pentonate in the cytosol. YjhG/YagF family D-xylonate dehydratase, encoded by SOIL9_RS37925.

D-xylose degradation VI
- D-xylonate → H2O + 2-dehydro-3-deoxy-D-pentonate in the cytosol. YjhG/YagF family D-xylonate dehydratase, encoded by SOIL9_RS37925.

D-xylose degradation IV
- D-xylonate → H2O + 2-dehydro-3-deoxy-D-pentonate in the cytosol. YjhG/YagF family D-xylonate dehydratase, encoded by SOIL9_RS37925.